One subsystem of AGORA 1.03 Lactobacillus rhamnosus GG, ATCC 53103, a genome-scale metabolic model of Lactobacillus rhamnosus GG, ATCC 53103: 3 reactions and 1 gene.

1. 6, 7-Dihydropteridine Reductase, EC 1.5.1.34
   6,7-dihydrobiopterin + H+ + NADH => NAD+ + 5,6,7,8-tetrahydrobiopterin  (cytosol)
   Genes: 568703.33.peg.1431

2. GTP Cyclohydrolase I, EC 3.5.4.16
   GTP + H2O => 7,8-dihydroneopterin 3-triphosphate(4-) + Formate + H+  (cytosol)

3. NADPH:6, 7-Dihydropteridine Oxidoreductase Ec:1.5.1.34
   6,7-dihydrobiopterin + H+ + NADPH => NADP+ + 5,6,7,8-tetrahydrobiopterin  (cytosol)
   Genes: 568703.33.peg.1431

Subsystem: Tetrahydrobiopterin metabolism